Lysine biosynthesis in an organism or community that the file does not name
Subsystem of BPE_RA2 (Devlin-Moyer/macaw), a genome-scale metabolic model of an organism or community that the file does not name. It holds 11 reactions and 19 genes.

1. (1R,2S)-1-hydroxybutane-1,2,4-tricarboxylate:NAD+ oxidoreductase (decarboxylating);, EC 1.1.1.87, 1.1.1.286
   NAD+ + Homoisocitrate <-> NADH + CO2 + H+ + 2-Oxoadipate  (system)
   Genes: BP2488

2. L-2-aminoadipate:2-oxoglutarate aminotransferase, EC 2.6.1.39
   2-Oxoglutarate + L-2-Aminoadipate <-> L-Glutamate + 2-Oxoadipate  (system)
   Genes: BP3685 or BP0559 or BP2580 or BP2599 or BP2292 or BP3156 or BP0412

3. Acetyl-L,L-diaminopimelate aminotransferase, EC 2.6.1.-
   2-Oxoglutarate + N6-Acetyl-LL-2,6-diaminoheptanedioate <-> L-Glutamate + N-Acetyl-L-2-amino-6-oxopimelate  (system)
   Genes: BP1062

4. N-Succinyl-L-2,6-diaminoheptanedioate:2-oxoglutarate amino-transferase, EC 2.6.1.17
   2-Oxoglutarate + N-Succinyl-LL-2,6-diaminoheptanedioate <-> L-Glutamate + N-Succinyl-2-L-amino-6-oxoheptanedioate  (system)
   Genes: BP3539 or BP0451 or BP2218

5. LL-2,6-diaminoheptanedioate:2-oxoglutarate aminotransferase, EC 2.6.1.83
   2-Oxoglutarate + LL-2,6-Diaminoheptanedioate <-> H2O + L-Glutamate + 2,3,4,5-Tetrahydrodipicolinate  (system)
   Genes: BP2785

6. Succinyl-CoA:2,3,4,5-tetrahydropyridine-2,6-dicarboxylate N-succinyltransferase, EC 2.3.1.117
   H2O + Succinyl-CoA + 2,3,4,5-Tetrahydrodipicolinate <-> CoA + N-Succinyl-2-L-amino-6-oxoheptanedioate  (system)
   Genes: BP1764

7. N-Succinyl-LL-2,6-diaminoheptanedioate amidohydrolase, EC 3.5.1.18
   H2O + N-Succinyl-LL-2,6-diaminoheptanedioate <-> Succinate + LL-2,6-Diaminoheptanedioate  (system)
   Genes: BP1763 or BP3295

8. LL-2,6-Diaminoheptanedioate 2-epimerase, EC 5.1.1.7
   LL-2,6-Diaminoheptanedioate <-> meso-2,6-Diaminoheptanedioate  (system)
   Genes: BP3074

9. meso-2,6-diaminoheptanedioate carboxy-lyase (L-lysine-forming), EC 4.1.1.20
   meso-2,6-Diaminoheptanedioate <-> CO2 + L-Lysine  (system)
   Genes: BP3653

10. UDP-N-acetylmuramoyl-L-alanyl-D-glutamate:(L)-meso-2,6-diaminoheptanedioate gamma-ligase (ADP-forming);, EC 6.3.2.13
   ATP + meso-2,6-Diaminoheptanedioate + UDP-N-acetylmuramoyl-L-alanyl-D-glutamate -> ADP + Orthophosphate + UDP-N-acetylmuramoyl-L-alanyl-gamma-D-glutamyl-meso-2,6-diaminopimelate  (system)
   Genes: BP3027

11. UDP-N-acetylmuramoyl-L-alanyl-D-glutamyl-meso-2,6-diaminoheptanedioate:D-alanyl-D-alanine ligase(ADP-forming), EC 6.3.2.10
   ATP + D-Alanyl-D-alanine + UDP-N-acetylmuramoyl-L-alanyl-gamma-D-glutamyl-meso-2,6-diaminopimelate -> ADP + Orthophosphate + UDP-N-acetylmuramoyl-L-alanyl-D-glutamyl-6-carboxy-L-lysyl-D-alanyl-D-alanine  (system)
   Genes: BP3027